Valine, leucine and isoleucine degradation in Lactobacillus crispatus
Subsystem of Lactobacillus crispatus strain UMNLC2 (Tjmoutinho/Lactobacillus), a genome-scale metabolic model of Lactobacillus crispatus. It holds 3 reactions and 1 gene.
The model file names no subsystems; reactions are grouped by the subsystem or pathway that their identifiers have in BiGG, VMH, KEGG or MetaCyc, so a group may be only a fragment of its pathway.

reaction | equation | compartment | EC | gene rule | PMID
acetyl-CoA:propanoyl-CoA 2-C-acetyltransferase | Acetyl-CoA + Propionyl-CoA <=> CoA + 2-Methylacetoacetyl-CoA | cytosol | 2.3.1.16, 2.3.1.9 | 47770__SBML_DOTBSBML_DOT__peg_._1427 | -
L-Isoleucine:2-oxoglutarate aminotransferase | 2-Oxoglutarate + L-Isoleucine => L-Glutamate + 3MOP | cytosol | 2.6.1.42 | - | -
L-Leucine:2-oxoglutarate aminotransferase | 2-Oxoglutarate + L-Leucine => L-Glutamate + 4MOP | cytosol | 2.6.1.42, 2.6.1.6, 2.6.1.67 | - | -